Cardiolipin Biosynthesis CL(14:1(9Z)/14:1(9Z)/20:4(5Z,8Z,11Z,14Z)/22:1(13Z)) (SMP0097092, PW098115)

Organism: Drosophila melanogaster
Category: Metabolic

Summary:
Cardiolipin (CL) is an important component of the inner mitochondrial membrane where it constitutes about 20% of the total lipid composition. It is essential for the optimal function of numerous enzymes that are involved in mitochondrial energy metabolism (Wikipedia). Cardiolipin biosynthesis occurs mainly in the mitochondria, but there also exists an alternative synthesis route for CDP-diacylglycerol that takes place in the endoplasmic reticulum. This second route may supplement this pathway. All membrane-localized enzymes are coloured dark green in the image. First, dihydroxyacetone phosphate (or glycerone phosphate) from glycolysis is used by the cytosolic enzyme glycerol-3-phosphate dehydrogenase [NAD(+)] to synthesize sn-glycerol 3-phosphate. Second, the mitochondrial outer membrane enzyme glycerol-3-phosphate acyltransferase esterifies an acyl-group to the sn-1 position of sn-glycerol 3-phosphate to form 1-acyl-sn-glycerol 3-phosphate (lysophosphatidic acid or LPA). Third, the enzyme 1-acyl-sn-glycerol-3-phosphate acyltransferase converts LPA into phosphatidic acid (PA or 1,2-diacyl-sn-glycerol 3-phosphate) by esterifying an acyl-group to the sn-2 position of the glycerol backbone. PA is then transferred to the inner mitochondrial membrane to continue cardiolipin synthesis. Fourth, magnesium-dependent phosphatidate cytidylyltransferase catalyzes the conversion of PA into CDP-diacylglycerol. Fifth, CDP-diacylglycerol--glycerol-3-phosphate 3-phosphatidyltransferase synthesizes phosphatidylglycerophosphate (PGP). Sixth, phosphatidylglycerophosphatase and protein-tyrosine phosphatase dephosphorylates PGP to form phosphatidylglycerol (PG). Last, cardiolipin synthase catalyzes the synthesis of cardiolipin by transferring a phosphatidyl group from a second CDP-diacylglycerol to PG. It requires a divalent metal cation cofactor.

Proteins:
Phosphatidate cytidylyltransferase (CdsA-RA, B6IDT4); BcDNA.GH07066 (mino, Q9Y137); 1-acyl-sn-glycerol-3-phosphate acyltransferase (Agpat1, Q9VYJ4); Glycerol-3-phosphate dehydrogenase [NAD(+)], cytoplasmic (Gpdh, Q9VML0); CDP-diacylglycerol--glycerol-3-phosphate 3-phosphatidyltransferase (PL D, Q9VE36); Phosphatidylglycerophosphatase and protein-tyrosine phosphatase 1 (PTPMT1, Q9VCI6); Probable cardiolipin synthase (CMP-forming) (CLS, Q9VBN4)

Metabolites:
CDP-DG(14:1(9Z)/14:1(9Z)); CDP-DG(20:4(5Z,8Z,11Z,14Z)/22:1(13Z)); CL(14:1(9Z)/14:1(9Z)/20:4(5Z,8Z,11Z,14Z)/22:1(13Z)); Coenzyme A; Cytidine monophosphate; Cytidine triphosphate; Dihydroxyacetone phosphate; Glycerol 3-phosphate; Hydrogen Ion; LPA(14:1(9Z)/0:0); Myristoleoyl-CoA; NAD; NADH; PA(14:1(9Z)/14:1(9Z)); PG(14:1(9Z)/14:1(9Z)); PGP(14:1(9Z)/14:1(9Z)); Phosphate; Pyrophosphate; Water

Steps:
1. NADH + Dihydroxyacetone phosphate + Hydrogen Ion => NAD + Glycerol 3-phosphate; enzyme: Glycerol-3-phosphate dehydrogenase [NAD(+)], cytoplasmic (Gpdh)
2. Myristoleoyl-CoA + Glycerol 3-phosphate => Coenzyme A + LPA(14:1(9Z)/0:0); enzyme: BcDNA.GH07066 (mino)
3. Myristoleoyl-CoA + LPA(14:1(9Z)/0:0) => Coenzyme A + PA(14:1(9Z)/14:1(9Z)); enzyme: 1-acyl-sn-glycerol-3-phosphate acyltransferase (Agpat1)
4. Transport: PA(14:1(9Z)/14:1(9Z)) [Mitochondrial Outer Membrane] => PA(14:1(9Z)/14:1(9Z)) [Mitochondrial Inner Membrane]
5. Cytidine triphosphate + PA(14:1(9Z)/14:1(9Z)) => CDP-DG(14:1(9Z)/14:1(9Z)) + Pyrophosphate; enzyme: Phosphatidate cytidylyltransferase (CdsA-RA); EC 2.7.7.41
6. CDP-DG(14:1(9Z)/14:1(9Z)) + Glycerol 3-phosphate => Cytidine monophosphate + PGP(14:1(9Z)/14:1(9Z)); enzyme: CDP-diacylglycerol--glycerol-3-phosphate 3-phosphatidyltransferase (PL D); EC 2.7.8.5
7. Water + PGP(14:1(9Z)/14:1(9Z)) => PG(14:1(9Z)/14:1(9Z)) + Phosphate; enzyme: Phosphatidylglycerophosphatase and protein-tyrosine phosphatase 1 (PTPMT1)
8. CDP-DG(20:4(5Z,8Z,11Z,14Z)/22:1(13Z)) + PG(14:1(9Z)/14:1(9Z)) => Cytidine monophosphate + CL(14:1(9Z)/14:1(9Z)/20:4(5Z,8Z,11Z,14Z)/22:1(13Z)); enzyme: Probable cardiolipin synthase (CMP-forming) (CLS)

Linked pathways:
Glycolysis via Dihydroxyacetone phosphate